agita_genomic (mishakula-group/Dechloromonas_agitata_GSM): L-lactaldehyde degradation (anaerobic)
Organism: an organism or community that the file does not name
4 reactions and 1 gene.

reaction | equation | compartment | EC | gene rule | PMID
rxn01305_c0: 1,2-Ethanediol:NAD+ oxidoreductase | NAD-c0 + 1,2-Ethanediol <-> H+-c0 + NADH-c0 + Glycolaldehyde-c0 | cytosol | 1.1.1.77 | NZ_KI912532_1_1578442_1579611 | -
rxn01615_c0: Propane-1,2-diol:NAD+ oxidoreductase | NAD-c0 + 1,2-Propanediol <-> H+-c0 + NADH-c0 + L-Lactaldehyde-c0 | cytosol | 1.1.1.77 | NZ_KI912532_1_1578442_1579611 | -
ALCD21_D: (R)-Propane-1,2-diol:NAD+ oxidoreductase | NAD-c0 + (R)-1,2-Propanediol-c0 <-> H+-c0 + NADH-c0 + D-Lactaldehyde-c0 | cytosol | 1.1.1.77 | NZ_KI912532_1_1578442_1579611 | -
rxn15317_c0: (S)-Propane-1,2-diol:NAD+ oxidoreductase | NAD-c0 + (S)-Propane-1,2-diol-c0 <-> H+-c0 + NADH-c0 + L-Lactaldehyde-c0 | cytosol | 1.1.1.77 | NZ_KI912532_1_1578442_1579611 | -